AGORA2 Enterococcus faecalis UAA1180: Phenylalanine metabolism
Organism: Enterococcus faecalis UAA1180
11 reactions and 14 genes.

- D-Erythrose 4-phosphate + H2O + Phosphoenolpyruvate -> 2-Dehydro-3-deoxy-D-arabino-heptonate 7-phosphate + phosphate in the cytosol. 3-deoxy-D-arabino-heptulosonate 7-phosphate synthetase (EC 4.1.2.15), encoded by unknown genes and UA1_RS09460.
- 2-Dehydro-3-deoxy-D-arabino-heptonate 7-phosphate -> 3-Dehydroquinate + phosphate in the cytosol. 3-dehydroquinate synthase (EC 4.2.3.4), encoded by UA1_RS09465.
- 3-Dehydroquinate -> 3-Dehydroshikimate + H2O in the cytosol. 3-dehydroquinate dehydratase, irreversible (EC 4.2.1.10), encoded by UA1_RS10300.
- 3-Dehydroshikimate + H+ + NADPH <-> NADP+ + Shikimate in the cytosol. shikimate dehydrogenase (EC 1.1.1.25), encoded by UA1_RS09455.
- ATP + Shikimate -> ADP + H+ + Shikimate 5-phosphate in the cytosol. shikimate kinase (EC 2.7.1.71), encoded by 1158552.3.1287_1.peg.
- Phosphoenolpyruvate + Shikimate 5-phosphate <-> 5-O-(1-Carboxyvinyl)-3-phosphoshikimate + phosphate in the cytosol. 3-phosphoshikimate 1-carboxyvinyltransferase (EC 2.5.1.19), encoded by 1158552.3.1286.peg.
- 5-O-(1-Carboxyvinyl)-3-phosphoshikimate -> chorismate + phosphate in the cytosol. chorismate synthase (EC 4.2.3.5), encoded by 1158552.3.1284.peg.
- chorismate -> Prephenate in the cytosol. chorismate mutase (EC 5.4.99.5), encoded by 1158552.3.2321_10.peg or 1158552.3.2878_10.peg or 1158552.3.805_10.peg.
- L-Arogenate + Oxaloacetate <-> L-aspartate + Prephenate in the cytosol. L-arogenate:2-oxoglutarate aminotransferase (EC 2.6.1.57), encoded by 1158552.3.1813_21.peg or 1158552.3.2798_21.peg or 1158552.3.631_21.peg.
- H+ + Prephenate -> CO2 + H2O + keto-phenylpyruvate in the cytosol. prephenate dehydratase (EC 4.2.1.51), encoded by 1158552.3.1288_13.peg.
- 2-Oxoglutarate + L-phenylalanine <-> L-glutamate + keto-phenylpyruvate in the cytosol. Phenylalanine Transaminase (EC 2.6.1.1, 2.6.1.42, 2.6.1.5, 2.6.1.57, 2.6.1.58, 2.6.1.9), encoded by 1158552.3.1813_21.peg or 1158552.3.2798_21.peg or 1158552.3.631_21.peg.